Murein Recycling in Bacillus subtilis subsp subtilis str 168
Subsystem of EMBL GEMs Bacillus subtilis subsp subtilis str 168, a genome-scale metabolic model of Bacillus subtilis subsp subtilis str 168. It holds 15 reactions and 8 genes.
The model file names no subsystems; reactions are grouped by the subsystem or pathway that their identifiers have in BiGG, VMH, KEGG or MetaCyc, so a group may be only a fragment of its pathway.

1. L-alanyl-gamma-L-glutamate peptidase (LALGP), EC 3.4.13.18
   L-alanine-L-glutamate + H2O -> L-Alanine + L-Glutamate  (cytosol)
   Genes: NP_390271.2

2. Murein D,D-endopeptidase (murein4px4p) (periplasm) (MDDEP1pp)
   H2O + Two disacharide linked murein units, tetrapeptide corsslinked tetrapeptide (A2pm->D-ala) (middle of chain) -> Two linked disacharide tetrapeptide murein units (uncrosslinked, middle of chain)  (periplasm)
   Genes: NP_389717.1

3. Murein lytic transglycosylase (murein4p4p) (periplasm) (MLTGY1pp)
   Two linked disacharide tetrapeptide murein units (uncrosslinked, middle of chain) -> 2 N-Acetyl-D-glucosamine(anhydrous)N-Acetylmuramyl-tetrapeptide  (periplasm)
   Genes: NP_387897.1 or NP_389039.1

4. N-Acetyl-D-glucosamine(anhydrous)N-Acetylmuramyl-tetrapeptide amidase (periplasm) (AGM4PApp)
   N-Acetyl-D-glucosamine(anhydrous)N-Acetylmuramyl-tetrapeptide + H2O -> L-alanine-D-glutamate-meso-2,6-diaminoheptanedioate-D-alanine + N-Acetyl-D-glucosamine(anhydrous)N-Acetylmuramic acid  (periplasm)

5. Murein D,D-endopeptidase (murein5px4p) (periplasm) (MDDEP3pp)
   H2O + Two disacharide linked murein units, pentapeptide crosslinked tetrapeptide (A2pm->D-ala) (middle of chain) -> Two linked disacharide pentapeptide and tetrapeptide murein units (uncrosslinked, middle of chain)  (periplasm)
   Genes: NP_389717.1

6. Murein L,D-endopeptidase (murein3px3p) (periplasm) (MLDEP1pp)
   H2O + Two disacharide linked murein units, tripeptide crosslinked tripeptide (A2pm->A2pm) (middle of chain) -> Two linked disacharide tripeptide murein units (uncrosslinked, middle of chain)  (periplasm)
   Genes: NP_389553.2 or NP_389568.2 or NP_390831.1 or NP_391536.1

7. Murein lytic transglycosylase (murein3p3p) (periplasm) (MLTGY3pp)
   Two linked disacharide tripeptide murein units (uncrosslinked, middle of chain) -> 2 N-Acetyl-D-glucosamine(anhydrous)N-Acetylmuramyl-tripeptide  (periplasm)
   Genes: NP_387897.1 or NP_389039.1

8. N-Acetyl-D-glucosamine(anhydrous)N-Acetylmuramyl-tripeptide amidase (periplasm) (AGM3PApp)
   N-Acetyl-D-glucosamine(anhydrous)N-Acetylmuramyl-tripeptide + H2O -> L-alanine-D-glutamate-meso-2,6-diaminoheptanedioate + N-Acetyl-D-glucosamine(anhydrous)N-Acetylmuramic acid  (periplasm)

9. GlcNAc-anhMurNAc tripeptide transport in via proton symport (periplasm) (AGM3Pt2pp)
   N-Acetyl-D-glucosamine(anhydrous)N-Acetylmuramyl-tripeptide [periplasm] + H+ [periplasm] -> N-Acetyl-D-glucosamine(anhydrous)N-Acetylmuramyl-tripeptide [cytosol] + H+ [cytosol]

10. N-Acetyl-D-glucosamine(anhydrous)N-Acetylmuramyl-tripeptide beta -1,4-N-acetylglucosaminidase (AGM3PH)
   N-Acetyl-D-glucosamine(anhydrous)N-Acetylmuramyl-tripeptide + H2O -> N-Acetyl-D-glucosamine + 1,6-anhydrous-N-Acetylmuramyl-tripeptide  (cytosol)

11. N-acetylglucosamine kinase (ACGAMK), EC 2.7.1.59
   N-Acetyl-D-glucosamine + ATP -> N-Acetyl-D-glucosamine 6-phosphate + ADP + H+  (cytosol)

12. Anhydrous-N-Acetylmuramyl-tripeptide amidase (AM3PA)
   1,6-anhydrous-N-Acetylmuramyl-tripeptide + H2O -> L-alanine-D-glutamate-meso-2,6-diaminoheptanedioate + 1,6-anhydrous-N-Acetylmuramate  (cytosol)

13. UDP-N-acetylmuramate:L-alanyl-gamma-D-glutamyl-meso-diaminopimelate ligase (UM3PL)
   L-alanine-D-glutamate-meso-2,6-diaminoheptanedioate + ATP + UDP-N-acetylmuramate -> ADP + H+ + Phosphate + UDP-N-acetylmuramoyl-L-alanyl-D-gamma-glutamyl-meso-2,6-diaminopimelate  (cytosol)

14. 1,6-anhydrous-N-Acetylmuramate kinase (ANHMK)
   1,6-anhydrous-N-Acetylmuramate + ATP + H2O -> N-acetylmuramate 6-phosphate + ADP + H+  (cytosol)

15. Murein lytic transglycosylase (murein4p3p) (periplasm) (MLTGY2pp)
   Two linked disacharide tetrapeptide and tripeptide murein units (uncrosslinked, middle of chain) -> N-Acetyl-D-glucosamine(anhydrous)N-Acetylmuramyl-tripeptide + N-Acetyl-D-glucosamine(anhydrous)N-Acetylmuramyl-tetrapeptide  (periplasm)
   Genes: NP_387897.1 or NP_389039.1

Genes: NP_390271.2, NP_389717.1, NP_389553.2, NP_389568.2, NP_390831.1, NP_391536.1, NP_387897.1, NP_389039.1